Automatically generated from KEGG database (eljungqvist/eciGEL): One carbon pool by folate
Organism: an organism or community that the file does not name
6 reactions and 4 genes.

1. 5-methyltetrahydrofolate:NADP+ oxidoreductase (R01224), EC 1.5.1.20
   NADP+ + 5-Methyltetrahydrofolate + 2.54743 prot_AKU27301.1 → NADPH + H+ + 5,10-Methylenetetrahydrofolate  (cytosol)
   Genes: IB49_13860
   Note: Included by getKEGGModelForOrganism (using HMMs)

2. 5-methyltetrahydrofolate:NADP+ oxidoreductase (reversible) (R01224_REV), EC 1.5.1.20
   NADPH + H+ + 5,10-Methylenetetrahydrofolate + 4.71733 prot_AKU27301.1 → NADP+ + 5-Methyltetrahydrofolate  (cytosol)
   Genes: IB49_13860
   Note: Included by getKEGGModelForOrganism (using HMMs)

3. S-Aminomethyldihydrolipoylprotein:(6S)-tetrahydrofolate aminomethyltransferase (ammonia-forming) (R02300), EC 2.1.2.10
   H2O + 5,10-Methenyltetrahydrofolate + 2.85048 prot_AKU25742.1 → H+ + Folinic acid  (cytosol)
   Genes: IB49_03930
   Note: Included by getKEGGModelForOrganism (using HMMs)

4. S-Aminomethyldihydrolipoylprotein:(6S)-tetrahydrofolate aminomethyltransferase (ammonia-forming) (reversible) (R02300_REV), EC 2.1.2.10
   H+ + Folinic acid + 1.92507 prot_AKU25742.1 → H2O + 5,10-Methenyltetrahydrofolate  (cytosol)
   Genes: IB49_03930
   Note: Included by getKEGGModelForOrganism (using HMMs)

5. rxn03005 (R04326), EC 2.1.2.2
   H2O + 5,10-Methenyltetrahydrofolate + 5'-Phosphoribosylglycinamide + 0.841253 prot_AKU26989.1 → 2 H+ + Tetrahydrofolate + 5'-Phosphoribosyl-N-formylglycinamide  (cytosol)
   Genes: IB49_11745
   Note: Included by getKEGGModelForOrganism (using HMMs)

6. 5-Formyltetrahydrofolate cyclo-ligase (ADP-forming) (R02301), EC 6.3.3.2
   ATP + Folinic acid + 0.30228 prot_AKU25762.1 → ADP + Orthophosphate + 5,10-Methenyltetrahydrofolate  (cytosol)
   Genes: IB49_04055
   Note: Included by getKEGGModelForOrganism (using HMMs)

Genes: IB49_13860, IB49_03930, IB49_04055, IB49_11745